Organism: Homo sapiens
Category: Metabolite Pathway / Metabolic

Description:
A triglyceride (TG, triacylglycerol, TAG, or triacylglyceride) is an ester derived from glycerol and three fatty acids. Triglycerides are the main constituents of body fat in humans and other animals, as well as vegetable fat. They are also present in the blood to enable the bidirectional transference of adipose fat and blood glucose from the liver, and are a major component of human skin oils. (Wikipedia) De novo biosynthesis of triglycerides is also known as the phosphatidic acid pathway, and it is mainly associated with the liver and adipose tissue. All membrane-localized enzymes are coloured dark green in the image. First, dihydroxyacetone phosphate (or glycerone phosphate) from glycolysis is used by the cytosolic enzyme glycerol-3-phosphate dehydrogenase [NAD(+)] to synthesize sn-glycerol 3-phosphate. Second, the mitochondrial outer membrane enzyme glycerol-3-phosphate acyltransferase esterifies an acyl-group to the sn-1 position of sn-glycerol 3-phosphate to form 1-acyl-sn-glycerol 3-phosphate (lysophosphatidic acid or LPA). The next three steps are localized to the endoplasmic reticulum membrane. The enzyme 1-acyl-sn-glycerol-3-phosphate acyltransferase converts LPA into phosphatidic acid (1,2-diacyl-sn-glycerol 3-phosphate) by esterifying an acyl-group to the sn-2 position of the glycerol backbone. Next, magnesium-dependent phosphatidate phosphatase catalyzes the conversion of phosphatidic acid into diacylglycerol. Last, the enzyme diacylglycerol O-acyltransferase synthesizes triacylglycerol from diacylglycerol and a fatty acyl-CoA.

Steps:
1. NADH + Dihydroxyacetone phosphate + Hydrogen Ion => NAD + Glycerol 3-phosphate; enzyme: Glycerol-3-phosphate dehydrogenase [NAD(+)], cytoplasmic (GPD1)
2. Pentadecanoyl-CoA + Glycerol 3-phosphate => Coenzyme A + LPA(15:0/0:0); enzyme: Glycerol-3-phosphate acyltransferase 1, mitochondrial (GPAM)
3. Clupanodonoyl-CoA + LPA(15:0/0:0) => Coenzyme A + PA(15:0/22:5(7Z,10Z,13Z,16Z,19Z)); enzyme: 1-acyl-sn-glycerol-3-phosphate acyltransferase alpha (AGPAT1)
4. Water + PA(15:0/22:5(7Z,10Z,13Z,16Z,19Z)) => DG(15:0/22:5(7Z,10Z,13Z,16Z,19Z)/0:0) + Phosphate; enzyme: Phosphatidate phosphatase LPIN1 (LPIN1)
5. Clupanodonoyl-CoA + DG(15:0/22:5(7Z,10Z,13Z,16Z,19Z)/0:0) => Coenzyme A + TG(15:0/22:5(7Z,10Z,13Z,16Z,19Z)/22:5(7Z,10Z,13Z,16Z,19Z)); enzyme: Diacylglycerol O-acyltransferase 1 (DGAT1)

Linked pathways:
Glycolysis via Dihydroxyacetone phosphate

Proteins:
Glycerol-3-phosphate acyltransferase 1, mitochondrial (GPAM, Q9HCL2); Glycerol-3-phosphate dehydrogenase [NAD(+)], cytoplasmic (GPD1, P21695); 1-acyl-sn-glycerol-3-phosphate acyltransferase alpha (AGPAT1, Q99943); Diacylglycerol O-acyltransferase 1 (DGAT1, O75907); Phosphatidate phosphatase LPIN1 (LPIN1, Q14693)

Metabolites:
Clupanodonoyl-CoA; Coenzyme A; DG(15:0/22:5(7Z,10Z,13Z,16Z,19Z)/0:0); Dihydroxyacetone phosphate; Glycerol 3-phosphate; Hydrogen Ion; LPA(15:0/0:0); NAD; NADH; PA(15:0/22:5(7Z,10Z,13Z,16Z,19Z)); Pentadecanoyl-CoA; Phosphate; TG(15:0/22:5(7Z,10Z,13Z,16Z,19Z)/22:5(7Z,10Z,13Z,16Z,19Z)); Water

References:
PMID 18238778, PMID 21873652, PMID 16214399, PMID 8944226, PMID 24549054, PMID 7772607, PMID 14702039, PMID 17974005

Pathway: De Novo Triacylglycerol Biosynthesis TG(15:0/22:5(7Z,10Z,13Z,16Z,19Z)/22:5(7Z,10Z,13Z,16Z,19Z)) (SMP0017586, PW018461)